One subsystem of AGORA2 Klebsiella oxytoca E718, a genome-scale metabolic model of Klebsiella oxytoca E718, version 2.01: 6 reactions and 12 genes.
Reactions are grouped by the subsystem they have in other AGORA2 strains.

- H+ + Oxaloacetate => CO2 + Pyruvate in the cytoplasm. Oxaloacetate Decarboxylase (EC 1.1.1.38, 1.1.1.40, 4.1.1.-, 4.1.1.3), encoded by A225_RS32330 or A225_RS04055 or A225_RS25615 or A225_RS04050 or A225_RS25610 or A225_RS04045.
- ATP + H+ + Propionate => Propinol adenylate + Diphosphate in the cytoplasm. Propanoate:CoA ligase (AMP-forming) irreversible, encoded by A225_RS01735.
- Propinol adenylate + CoA <=> AMP + H+ + Propanoyl-CoA in the cytoplasm. Propinol Adenylate:Coa Ligase (AMP-Forming) Ec:6.2.1.17 Ec:6.2.1.1, encoded by A225_RS01735.
- ATP + D-glycerate => 3-Phospho-D-glycerate + ADP + H+ in the cytoplasm. ATP:(R)-Glycerate 3-Phosphotransferase Ec:2.7.1.31, encoded by A225_RS23830 or A225_RS22970 or A225_RS25115.
- Isocitrate + NADP+ <=> oxalatosuccinate(3-) + H+ + NADPH in the cytoplasm. Isocitrate:NADP+ Oxidoreductase (Decarboxylating) Ec:1.1.1.42, encoded by A225_RS11635 or A225_RS11990.
- oxalatosuccinate(3-) + H+ => 2-Oxoglutarate + CO2 in the cytoplasm. Oxalosuccinate:NADP+ Oxidoreductase (Decarboxylating) Ec:1.1.1.42, encoded by A225_RS11635 or A225_RS11990.

Genes: A225_RS32330, A225_RS04055, A225_RS25615, A225_RS04050, A225_RS25610, A225_RS04045, A225_RS11635, A225_RS11990, A225_RS01735, A225_RS23830, A225_RS22970, A225_RS25115

Subsystem: Unassigned